# Cardiolipin Biosynthesis CL(i-14:0/i-17:0/i-13:0/i-19:0) (SMP0063367, PW064326)

Organism: Homo sapiens
Category: Disease

## Description
Cardiolipin (CL) is an important component of the inner mitochondrial membrane where it constitutes about 20% of the total lipid composition. It is essential for the optimal function of numerous enzymes that are involved in mitochondrial energy metabolism. (Wikipedia) Cardiolipin biosynthesis occurs mainly in the mitochondria, but there also exists an alternative synthesis route for CDP-diacylglycerol that takes place in the endoplasmic reticulum. This second route may supplement this pathway. All membrane-localized enzymes are coloured dark green in the image. First, dihydroxyacetone phosphate (or glycerone phosphate) from glycolysis is used by the cytosolic enzyme glycerol-3-phosphate dehydrogenase [NAD(+)] to synthesize sn-glycerol 3-phosphate. Second, the mitochondrial outer membrane enzyme glycerol-3-phosphate acyltransferase esterifies an acyl-group to the sn-1 position of sn-glycerol 3-phosphate to form 1-acyl-sn-glycerol 3-phosphate (lysophosphatidic acid or LPA). Third, the enzyme 1-acyl-sn-glycerol-3-phosphate acyltransferase converts LPA into phosphatidic acid (PA or 1,2-diacyl-sn-glycerol 3-phosphate) by esterifying an acyl-group to the sn-2 position of the glycerol backbone. PA is then transferred to the inner mitochondrial membrane to continue cardiolipin synthesis. Fourth, magnesium-dependent phosphatidate cytidylyltransferase catalyzes the conversion of PA into CDP-diacylglycerol. Fifth, CDP-diacylglycerol--glycerol-3-phosphate 3-phosphatidyltransferase synthesizes phosphatidylglycerophosphate (PGP). Sixth, phosphatidylglycerophosphatase and protein-tyrosine phosphatase dephosphorylates PGP to form phosphatidylglycerol (PG). Last, cardiolipin synthase catalyzes the synthesis of cardiolipin by transferring a phosphatidyl group from a second CDP-diacylglycerol to PG. It requires a divalent metal cation cofactor. Newly synthesized cardiolipins undergo remodeling, a process carried out by the enzyme tafazzin. A mutated tafazzin gene disrupts this post-synthetic remodeling and causes Barth syndrome (BTHS), an X-linked human disease (PMID: 16973164). BTHS patients seem to lack acyl specificity and consequently, many potential cardiolipin species can exist (PMID: 16226238).

## Proteins
Phosphatidate cytidylyltransferase 2 (CDS2, O95674); Cardiolipin synthase (CRLS1, Q9UJA2); CDP-diacylglycerol--glycerol-3-phosphate 3-phosphatidyltransferase, mitochondrial (PGS1, Q32NB8); Glycerol-3-phosphate acyltransferase 1, mitochondrial (GPAM, Q9HCL2); Glycerol-3-phosphate dehydrogenase [NAD(+)], cytoplasmic (GPD1, P21695); Phosphatidylglycerophosphatase and protein-tyrosine phosphatase 1 (PTPMT1, Q8WUK0); 1-acyl-sn-glycerol-3-phosphate acyltransferase epsilon (AGPAT5, Q9NUQ2)

## Metabolites
CDP-DG(i-13:0/i-19:0); CDP-DG(i-14:0/i-17:0); CL(i-14:0/i-17:0/i-13:0/i-19:0); Coenzyme A; Cytidine monophosphate; Cytidine triphosphate; Dihydroxyacetone phosphate; Glycerol 3-phosphate; Hydrogen Ion; Isoheptadecanoyl-CoA; Isotetradecanoyl-CoA; LPA(i-14:0/0:0); NAD; NADH; PA(i-14:0/i-17:0); PG(i-14:0/i-17:0); PGP(i-14:0/i-17:0); Phosphate; Pyrophosphate; Water

## Reactions
1. NADH + Dihydroxyacetone phosphate + Hydrogen Ion => NAD + Glycerol 3-phosphate; catalyst: Glycerol-3-phosphate dehydrogenase [NAD(+)], cytoplasmic (GPD1)
2. Isotetradecanoyl-CoA + Glycerol 3-phosphate => Coenzyme A + LPA(i-14:0/0:0); catalyst: Glycerol-3-phosphate acyltransferase 1, mitochondrial (GPAM)
3. LPA(i-14:0/0:0) + Isoheptadecanoyl-CoA => Coenzyme A + PA(i-14:0/i-17:0); catalyst: 1-acyl-sn-glycerol-3-phosphate acyltransferase epsilon (AGPAT5)
4. Cytidine triphosphate + PA(i-14:0/i-17:0) => CDP-DG(i-14:0/i-17:0) + Pyrophosphate; catalyst: Phosphatidate cytidylyltransferase 2 (CDS2); EC 2.7.7.41
5. CDP-DG(i-14:0/i-17:0) + Glycerol 3-phosphate => Cytidine monophosphate + PGP(i-14:0/i-17:0); catalyst: CDP-diacylglycerol--glycerol-3-phosphate 3-phosphatidyltransferase, mitochondrial (PGS1); EC 2.7.8.5
6. PGP(i-14:0/i-17:0) + Water => PG(i-14:0/i-17:0) + Phosphate; catalyst: Phosphatidylglycerophosphatase and protein-tyrosine phosphatase 1 (PTPMT1)
7. PG(i-14:0/i-17:0) + CDP-DG(i-13:0/i-19:0) => Cytidine monophosphate + CL(i-14:0/i-17:0/i-13:0/i-19:0); catalyst: Cardiolipin synthase (CRLS1)

## Linked pathways
Glycolysis via Dihydroxyacetone phosphate

## References
PMID 16678169, PMID 21173190, PMID 22409430, PMID 18238778, PMID 16460752, PMID 24549054, PMID 7772607, PMID 14702039, PMID 17974005